Taurine and hypotaurine metabolism in an organism or community that the file does not name
Subsystem of universe_draft (cdanielmachado/carveme), a genome-scale metabolic model of an organism or community that the file does not name. It holds 12 reactions.
The model file names no subsystems; reactions are grouped by the subsystem or pathway that their identifiers have in BiGG, VMH, KEGG or MetaCyc, so a group may be only a fragment of its pathway.

- O2 + Cysam c <-> 2 H+ + Hyptaur c in the cytosol. Cysteamine oxygenase (EC 1.13.11.19), no gene assigned.
- 3-Sulfino-L-alanine + H+ <-> CO2 + Hyptaur c in the cytosol. 3-Sulfino-L-alanine carboxy-lyase (EC 4.1.1.29), no gene assigned.
- 3-Sulfino-L-alanine + 2 H+ <-> CO2 + Hyptaur c in the cytosol. 3-Sulfino-L-alanine carboxy-lyase (EC 4.1.1.29), no gene assigned.
- O2 + Cysam c <-> H+ + Hyptaur c in the cytosol. Cysteamine oxygenase (EC 1.13.11.19), no gene assigned.
- 2 H+ + O2 + 2 Hyptaur c <-> 2 Taurine in the cytosol. Hypotaurine oxidase, no gene assigned.
- O2 + 2 Hyptaur c <-> 2 Taurine in the cytosol. Hypotaurine oxidase, no gene assigned.
- H+ + L-Cysteate <-> CO2 + Taurine in the cytosol. 3-Sulfoalanine carboxy-lyase (EC 4.1.1.29), no gene assigned.
- H2O + Nicotinamide adenine dinucleotide + Hyptaur c <-> H+ + Nicotinamide adenine dinucleotide - reduced + Taurine in the cytosol. Hypotaurine:NAD+ oxidoreductase Taurine and hypotaurine metabolism EC:1.8.1.3, no gene assigned.
- Sodium [cytosol] + Taurine [cytosol] <-> Sodium [peroxisome/glyoxysome] + Taurine [peroxisome/glyoxysome]. Taurine transport (sodium symport) (cytosol to peroxisome), no gene assigned.
- Chloride [cytosol] + 2 Sodium [cytosol] + Taurine [cytosol] <-> 2 Sodium [peroxisome/glyoxysome] + Taurine [peroxisome/glyoxysome] + Chloride [peroxisome/glyoxysome]. Taurine transport (sodium symport) (cytosol to peroxisome), no gene assigned.
- L-Cysteine + O2 <-> 3-Sulfino-L-alanine + 2 H+ in the cytosol. Cysteine oxidase (EC 1.13.11.20), no gene assigned.
- 2 3-Sulfino-L-alanine + 2 H+ + O2 <-> 2 L-Cysteate in the cytosol. Cysteinesulfinic acid oxidase, no gene assigned.